One subsystem of Lactobacillus kunkeei strain MP2 (Tjmoutinho/Lactobacillus), a genome-scale metabolic model of Apilactobacillus kunkeei: 10 reactions and 10 genes.
The model file names no subsystems; reactions are grouped by the subsystem or pathway that their identifiers have in BiGG, VMH, KEGG or MetaCyc, so a group may be only a fragment of its pathway.

1. N-Acetyl-L-aspartate amidohydrolase, EC 3.5.1.15
   H2O + N-Acetyl-L-aspartate <-> Acetate + L-Aspartate  (cytosol)
   Genes: 148814_._16_._peg_._33

2. L-aspartate:L-glutamine amido-ligase (AMP-forming), EC 6.3.5.4
   H2O + ATP + L-Aspartate + L-Glutamine -> PPi + AMP + L-Glutamate + 2 H+ + L-Asparagine  (cytosol)
   Genes: 148814_._16_._peg_._1377

3. L-Glutamate:ammonia ligase (ADP-forming), EC 6.3.1.2
   ATP + NH3 + L-Glutamate -> ADP + Phosphate + L-Glutamine + H+  (cytosol)
   Genes: 148814_._16_._peg_._1242

4. L-glutamine:D-fructose-6-phosphate isomerase (deaminating), EC 2.6.1.16
   L-Glutamine + D-fructose-6-phosphate -> L-Glutamate + D-Glucosamine phosphate  (cytosol)

5. L-Aspartate:2-oxoglutarate aminotransferase, EC 2.6.1.1
   2-Oxoglutarate + L-Aspartate <-> L-Glutamate + Oxaloacetate  (cytosol)
   Genes: 148814_._16_._peg_._522 or 148814_._16_._peg_._862

6. L-Asparagine amidohydrolase, EC 3.5.1.1, 3.5.1.38
   H2O + L-Asparagine -> NH3 + L-Aspartate  (cytosol)
   Genes: 148814_._16_._peg_._877

7. L-Citrulline:L-aspartate ligase (AMP-forming), EC 6.3.4.5
   ATP + L-Aspartate + Citrulline <-> PPi + AMP + 2 H+ + L-Argininosuccinate  (cytosol)
   Genes: 148814_._16_._peg_._554

8. 2-(Nomega-L-arginino)succinate arginine-lyase (fumarate-forming), EC 4.3.2.1
   L-Argininosuccinate <-> L-Arginine + Fumarate  (cytosol)
   Genes: 148814_._16_._peg_._555

9. L-Aspartate ammonia-lyase, EC 3.5.1.38, 4.3.1.1
   L-Aspartate <-> NH3 + Fumarate  (cytosol)
   Genes: 148814_._16_._peg_._517

10. Carbon-dioxide:ammonia ligase (ADP-forming,carbamate-phosphorylating), EC 6.3.4.16, 6.3.4.16-
   H2O + 2 ATP + CO2 + NH3 <-> 2 ADP + Phosphate + 3 H+ + Carbamoylphosphate  (cytosol)
   Genes: 148814_._16_._peg_._249

Genes: 148814_._16_._peg_._1377, 148814_._16_._peg_._555, 148814_._16_._peg_._33, 148814_._16_._peg_._1242, 148814_._16_._peg_._249, 148814_._16_._peg_._522, 148814_._16_._peg_._862, 148814_._16_._peg_._554, 148814_._16_._peg_._877, 148814_._16_._peg_._517

Subsystem: Alanine, aspartate and glutamate metabolism